Selenocompound metabolism in Staphylococcus epidermidis RP62A
Subsystem of 176279.9 (emmamglass/PATHGENN), a genome-scale metabolic model of Staphylococcus epidermidis RP62A. It holds 7 reactions and 24 genes.
The model file names no subsystems; reactions are grouped by the subsystem or pathway that their identifiers have in BiGG, VMH, KEGG or MetaCyc, so a group may be only a fragment of its pathway.
The model names genes by KEGG entries, such as pgz:C2E15_16770. These are probably homologs, not this organism's own genes.

1. ATP:selenate adenylyltransferase (rxn23129_c), EC 2.7.7.4
   Selenate + ATP <-> Adenylylselenate + PPi  (cytosol)
   Genes: pgz:C2E15_16770 or aoz:HUE56_19560 or aeh:Mlg_1260 or pmob:HG718_01310 or fer:FNB15_04195 or nwi:Nwi_2764 or ser:SERP2186

2. Hydrogen selenide:NADP+ oxidoreductase (rxn32752_c), EC 1.8.1.-, 1.8.1.9
   Selenite + 3 NADPH + 4 H+ <-> Selenide + 3 H2O + 3 NADP  (cytosol)
   Genes: ser:SERP0432 or lbo:LBWT_25140 or tfa:BW733_11380 or spsc:E2P86_13805 or elm:ELI_0642 or sphz:E3D81_00260 or sep:SE1168 or mauu:NCTC10437_03774 or kyr:CVV65_01460 or tnr:Thena_0898

3. Selenide,Water Dikinase (rxn27531_c), EC 2.7.9.3
   H2O + ATP + Selenide <-> Selenophosphate + Phosphate + AMP + H+  (cytosol)
   Genes: rhp:LPB142_13560

4. methaneselenol:NADP+ oxidoreductase (rxn16213_c), EC 1.8.1.9
   Methylselenic acid + 2 NADPH + 3 H+ <-> Methaneselenol + 2 H2O + 2 NADP  (cytosol)
   Genes: ser:SERP0432 or lbo:LBWT_25140 or tfa:BW733_11380 or spsc:E2P86_13805 or elm:ELI_0642 or sphz:E3D81_00260 or sep:SE1168 or mauu:NCTC10437_03774 or kyr:CVV65_01460 or tnr:Thena_0898

5. O-phosphorylhomoserine phosphate-lyase (adding selenocysteine) (rxn31264_c), EC 2.5.1.48
   O-Phosphorylhomoserine + Selenocysteine <-> Phosphate + Selenocystathionine  (cytosol)
   Genes: ser:SERP0037

6. Selenocystathionine L-homocysteine-lyase (deaminating) (rxn03379_c), EC 4.4.1.8
   Selenocystathionine + H2O <-> NH3 + Pyruvate + Selenohomocysteine  (cytosol)
   Genes: fpe:Ferpe_0257 or ser:SERP0036

7. 5-methyltetrahydropteroyltri-L-glutamate:L-selenohomocysteine Se-methyltransferase (rxn16206_c), EC 2.1.1.13, 2.1.1.14
   5-Methyltetrahydropteroyltri-L-glutamate + Selenohomocysteine <-> Tetrahydropteroyltri-L-glutamate + Selenomethionine  (cytosol)
   Genes: sagr:SAIL_20510 or ser:SERP0034 or daa:AKL17_2636